Pathway: Fatty acid biosynthesis - Mycobacterium avium subsp. paratuberculosis MAP4
KEGG pathway mao00061
Organism: Mycobacterium avium subsp. paratuberculosis MAP4 (Prokaryotes > Bacteria > Actinomycetota > Mycobacterium)
Derived from the reference map by orthology, which does not show that the pathway is active here.
Only part of this genome's gene assignments is listed here.
Class: Metabolism > Lipid metabolism

Fatty acid biosynthesis, elongation (module M00083, complete in this genome):
(1) Acetyl-[acyl-carrier protein] + Malonyl-[acyl-carrier protein] => Acetoacetyl-[acp]. Acetyl-[acyl-carrier protein] + Malonyl-[acyl-carrier protein] <=> Acetoacetyl-[acp] + CO2 + Acyl-carrier protein (R04355, EC 2.3.1.-). Catalysed by fatty acid synthase, bacteria type: MAP4_1491.
(2) Acetoacetyl-[acp] <=> (3R)-3-Hydroxybutanoyl-[acyl-carrier protein]. (3R)-3-Hydroxybutanoyl-[acyl-carrier protein] + NADP+ <=> Acetoacetyl-[acp] + NADPH + H+ (R04533, EC 1.1.1.100, 2.3.1.-). Catalysed by 3-oxoacyl-[acyl-carrier protein] reductase: MAP4_0079, MAP4_0457, MAP4_1415, MAP4_1430, MAP4_2125, MAP4_2367, MAP4_2402, MAP4_2468, MAP4_3154, MAP4_3359, MAP4_4418; fatty acid synthase, bacteria type: MAP4_1491.
(3) (3R)-3-Hydroxybutanoyl-[acyl-carrier protein] <=> But-2-enoyl-[acyl-carrier protein]. (3R)-3-Hydroxybutanoyl-[acyl-carrier protein] <=> But-2-enoyl-[acyl-carrier protein] + H2O (R04428, EC 2.3.1.-). Catalysed by fatty acid synthase, bacteria type: MAP4_1491.
(4) But-2-enoyl-[acyl-carrier protein] <=> Butyryl-[acp]. Butyryl-[acp] + NAD+ <=> But-2-enoyl-[acyl-carrier protein] + NADH + H+ (R04429, EC 1.3.1.9, 2.3.1.-). Catalysed by enoyl-[acyl-carrier protein] reductase II: MAP4_2184; fatty acid synthase, bacteria type: MAP4_1491.
(5) Butyryl-[acp] + Malonyl-[acyl-carrier protein] => 3-Oxohexanoyl-[acp]. Butyryl-[acp] + Malonyl-[acyl-carrier protein] <=> 3-Oxohexanoyl-[acp] + CO2 + Acyl-carrier protein (R04952, EC 2.3.1.-). Catalysed by fatty acid synthase, bacteria type: MAP4_1491.
(6) 3-Oxohexanoyl-[acp] <=> (3R)-3-Hydroxyhexanoyl-[acyl-carrier protein]. (3R)-3-Hydroxyhexanoyl-[acyl-carrier protein] + NADP+ <=> 3-Oxohexanoyl-[acp] + NADPH + H+ (R04953, EC 1.1.1.100, 2.3.1.-). Catalysed by 3-oxoacyl-[acyl-carrier protein] reductase: MAP4_0079, MAP4_0457, MAP4_1415, MAP4_1430, MAP4_2125, MAP4_2367, MAP4_2402, MAP4_2468, MAP4_3154, MAP4_3359, MAP4_4418; fatty acid synthase, bacteria type: MAP4_1491.
(7) (3R)-3-Hydroxyhexanoyl-[acyl-carrier protein] <=> trans-Hex-2-enoyl-[acp]. (3R)-3-Hydroxyhexanoyl-[acyl-carrier protein] <=> trans-Hex-2-enoyl-[acp] + H2O (R04954, EC 2.3.1.-). Catalysed by fatty acid synthase, bacteria type: MAP4_1491.
(8) trans-Hex-2-enoyl-[acp] <=> Hexanoyl-[acp]. Hexanoyl-[acp] + NAD+ <=> trans-Hex-2-enoyl-[acp] + NADH + H+ (R04955, EC 1.3.1.9, 2.3.1.-). Catalysed by enoyl-[acyl-carrier protein] reductase II: MAP4_2184; fatty acid synthase, bacteria type: MAP4_1491.
(9) Hexanoyl-[acp] + Malonyl-[acyl-carrier protein] => 3-Oxooctanoyl-[acp]. Hexanoyl-[acp] + Malonyl-[acyl-carrier protein] <=> 3-Oxooctanoyl-[acp] + CO2 + Acyl-carrier protein (R04957, EC 2.3.1.-). Catalysed by fatty acid synthase, bacteria type: MAP4_1491.
(10) 3-Oxooctanoyl-[acp] <=> (3R)-3-Hydroxyoctanoyl-[acyl-carrier protein]. (3R)-3-Hydroxyoctanoyl-[acyl-carrier protein] + NADP+ <=> 3-Oxooctanoyl-[acp] + NADPH + H+ (R04536, EC 1.1.1.100, 2.3.1.-). Catalysed by 3-oxoacyl-[acyl-carrier protein] reductase: MAP4_0079, MAP4_0457, MAP4_1415, MAP4_1430, MAP4_2125, MAP4_2367, MAP4_2402, MAP4_2468, MAP4_3154, MAP4_3359, MAP4_4418; fatty acid synthase, bacteria type: MAP4_1491.
(11) (3R)-3-Hydroxyoctanoyl-[acyl-carrier protein] <=> trans-Oct-2-enoyl-[acp]. (3R)-3-Hydroxyoctanoyl-[acyl-carrier protein] <=> trans-Oct-2-enoyl-[acp] + H2O (R04537, EC 2.3.1.-). Catalysed by fatty acid synthase, bacteria type: MAP4_1491.
(12) trans-Oct-2-enoyl-[acp] <=> Octanoyl-[acp]. Octanoyl-[acp] + NAD+ <=> trans-Oct-2-enoyl-[acp] + NADH + H+ (R04958, EC 1.3.1.9, 2.3.1.-). Catalysed by enoyl-[acyl-carrier protein] reductase II: MAP4_2184; fatty acid synthase, bacteria type: MAP4_1491.
(13) Octanoyl-[acp] + Malonyl-[acyl-carrier protein] => 3-Oxodecanoyl-[acp]. Octanoyl-[acp] + Malonyl-[acyl-carrier protein] <=> 3-Oxodecanoyl-[acp] + CO2 + Acyl-carrier protein (R04960, EC 2.3.1.-). Catalysed by fatty acid synthase, bacteria type: MAP4_1491.
(14) 3-Oxodecanoyl-[acp] <=> (3R)-3-Hydroxydecanoyl-[acyl-carrier protein]. (3R)-3-Hydroxydecanoyl-[acyl-carrier protein] + NADP+ <=> 3-Oxodecanoyl-[acp] + NADPH (R04534, EC 1.1.1.100, 2.3.1.-). Catalysed by 3-oxoacyl-[acyl-carrier protein] reductase: MAP4_0079, MAP4_0457, MAP4_1415, MAP4_1430, MAP4_2125, MAP4_2367, MAP4_2402, MAP4_2468, MAP4_3154, MAP4_3359, MAP4_4418; fatty acid synthase, bacteria type: MAP4_1491.
(15) (3R)-3-Hydroxydecanoyl-[acyl-carrier protein] <=> trans-Dec-2-enoyl-[acp]. (3R)-3-Hydroxydecanoyl-[acyl-carrier protein] <=> trans-Dec-2-enoyl-[acp] + H2O (R04535, EC 2.3.1.-). Catalysed by fatty acid synthase, bacteria type: MAP4_1491.
(16) trans-Dec-2-enoyl-[acp] <=> Decanoyl-[acp]. Decanoyl-[acp] + NAD+ <=> trans-Dec-2-enoyl-[acp] + NADH + H+ (R04961, EC 1.3.1.9, 2.3.1.-). Catalysed by enoyl-[acyl-carrier protein] reductase II: MAP4_2184; fatty acid synthase, bacteria type: MAP4_1491.
(17) Decanoyl-[acp] + Malonyl-[acyl-carrier protein] => 3-Oxododecanoyl-[acp]. Decanoyl-[acp] + Malonyl-[acyl-carrier protein] <=> 3-Oxododecanoyl-[acp] + CO2 + Acyl-carrier protein (R04963, EC 2.3.1.-). Catalysed by fatty acid synthase, bacteria type: MAP4_1491.
(18) 3-Oxododecanoyl-[acp] <=> (3R)-3-Hydroxydodecanoyl-[acyl-carrier protein]. (3R)-3-Hydroxydodecanoyl-[acyl-carrier protein] + NADP+ <=> 3-Oxododecanoyl-[acp] + NADPH + H+ (R04964, EC 1.1.1.100, 2.3.1.-). Catalysed by 3-oxoacyl-[acyl-carrier protein] reductase: MAP4_0079, MAP4_0457, MAP4_1415, MAP4_1430, MAP4_2125, MAP4_2367, MAP4_2402, MAP4_2468, MAP4_3154, MAP4_3359, MAP4_4418; fatty acid synthase, bacteria type: MAP4_1491.
(19) (3R)-3-Hydroxydodecanoyl-[acyl-carrier protein] <=> trans-Dodec-2-enoyl-[acp]. (3R)-3-Hydroxydodecanoyl-[acyl-carrier protein] <=> trans-Dodec-2-enoyl-[acp] + H2O (R04965, EC 2.3.1.-). Catalysed by fatty acid synthase, bacteria type: MAP4_1491.
(20) trans-Dodec-2-enoyl-[acp] <=> Dodecanoyl-[acyl-carrier protein]. Dodecanoyl-[acyl-carrier protein] + NAD+ <=> trans-Dodec-2-enoyl-[acp] + NADH + H+ (R04724, EC 1.3.1.9, 2.3.1.-). Catalysed by enoyl-[acyl-carrier protein] reductase II: MAP4_2184; fatty acid synthase, bacteria type: MAP4_1491.
(21) Dodecanoyl-[acyl-carrier protein] + Malonyl-[acyl-carrier protein] => 3-Oxotetradecanoyl-[acp]. Dodecanoyl-[acyl-carrier protein] + Malonyl-[acyl-carrier protein] <=> 3-Oxotetradecanoyl-[acp] + CO2 + Acyl-carrier protein (R04726, EC 2.3.1.-). Catalysed by fatty acid synthase, bacteria type: MAP4_1491.
(22) 3-Oxotetradecanoyl-[acp] <=> (3R)-3-Hydroxytetradecanoyl-[acyl-carrier protein]. (3R)-3-Hydroxytetradecanoyl-[acyl-carrier protein] + NADP+ <=> 3-Oxotetradecanoyl-[acp] + NADPH + H+ (R04566, EC 1.1.1.100, 2.3.1.-). Catalysed by 3-oxoacyl-[acyl-carrier protein] reductase: MAP4_0079, MAP4_0457, MAP4_1415, MAP4_1430, MAP4_2125, MAP4_2367, MAP4_2402, MAP4_2468, MAP4_3154, MAP4_3359, MAP4_4418; fatty acid synthase, bacteria type: MAP4_1491.
(23) (3R)-3-Hydroxytetradecanoyl-[acyl-carrier protein] <=> trans-Tetradec-2-enoyl-[acp]. (3R)-3-Hydroxytetradecanoyl-[acyl-carrier protein] <=> trans-Tetradec-2-enoyl-[acp] + H2O (R04568, EC 2.3.1.-). Catalysed by fatty acid synthase, bacteria type: MAP4_1491.
(24) trans-Tetradec-2-enoyl-[acp] <=> Tetradecanoyl-[acp]. Tetradecanoyl-[acp] + NAD+ <=> trans-Tetradec-2-enoyl-[acp] + NADH + H+ (R04966, EC 1.3.1.9, 2.3.1.-). Catalysed by enoyl-[acyl-carrier protein] reductase II: MAP4_2184; fatty acid synthase, bacteria type: MAP4_1491.
(25) Tetradecanoyl-[acp] + Malonyl-[acyl-carrier protein] => 3-Oxohexadecanoyl-[acp]. Tetradecanoyl-[acp] + Malonyl-[acyl-carrier protein] <=> 3-Oxohexadecanoyl-[acp] + CO2 + Acyl-carrier protein (R04968, EC 2.3.1.-). Catalysed by fatty acid synthase, bacteria type: MAP4_1491.
(26) 3-Oxohexadecanoyl-[acp] <=> (3R)-3-Hydroxypalmitoyl-[acyl-carrier protein]. (3R)-3-Hydroxypalmitoyl-[acyl-carrier protein] + NADP+ <=> 3-Oxohexadecanoyl-[acp] + NADPH + H+ (R04543, EC 1.1.1.100, 2.3.1.-). Catalysed by 3-oxoacyl-[acyl-carrier protein] reductase: MAP4_0079, MAP4_0457, MAP4_1415, MAP4_1430, MAP4_2125, MAP4_2367, MAP4_2402, MAP4_2468, MAP4_3154, MAP4_3359, MAP4_4418; fatty acid synthase, bacteria type: MAP4_1491.
(27) (3R)-3-Hydroxypalmitoyl-[acyl-carrier protein] <=> trans-Hexadec-2-enoyl-[acp]. (3R)-3-Hydroxypalmitoyl-[acyl-carrier protein] <=> trans-Hexadec-2-enoyl-[acp] + H2O (R04544, EC 2.3.1.-). Catalysed by fatty acid synthase, bacteria type: MAP4_1491.
(28) trans-Hexadec-2-enoyl-[acp] <=> Hexadecanoyl-[acp]. Hexadecanoyl-[acp] + NAD+ <=> trans-Hexadec-2-enoyl-[acp] + NADH + H+ (R04969, EC 1.3.1.9, 2.3.1.-). Catalysed by enoyl-[acyl-carrier protein] reductase II: MAP4_2184; fatty acid synthase, bacteria type: MAP4_1491.

Fatty acid biosynthesis, initiation (module M00082, complete in this genome):
(1) Acetyl-CoA <=> Malonyl-CoA. ATP + Acetyl-CoA + HCO3- <=> ADP + Orthophosphate + Malonyl-CoA (R00742, EC 6.4.1.2). Catalysed by acetyl-CoA carboxylase biotin carboxyl carrier protein: MAP4_0463; acetyl-CoA/propionyl-CoA/long-chain acyl-CoA carboxylase, biotin carboxylase, biotin carboxyl carrier protein: MAP4_0378; acetyl-CoA/propionyl-CoA carboxylase carboxyl transferase subunit: MAP4_1825.
(2) Malonyl-CoA => Malonyl-[acyl-carrier protein]. Malonyl-CoA + Acyl-carrier protein <=> CoA + Malonyl-[acyl-carrier protein] (R01626, EC 2.3.1.39, 2.3.1.-). Catalysed by [acyl-carrier-protein] S-malonyltransferase: MAP4_1829, MAP4_4247; fatty acid synthase, bacteria type: MAP4_1491.
(3) From the substrate of step 1: Acetyl-CoA => Acetyl-[acyl-carrier protein]. Acetyl-CoA + Acyl-carrier protein <=> CoA + Acetyl-[acyl-carrier protein] (R01624, EC 2.3.1.-). Catalysed by fatty acid synthase, bacteria type: MAP4_1491.
(4) Acetyl-[acyl-carrier protein] + Malonyl-[acyl-carrier protein] => Acetoacetyl-[acp]. Reaction R04355 (MAP4_1491), as in step 1 of module M00083.
  Alternative to steps 3-4: Acetyl-CoA + Malonyl-[acyl-carrier protein] => Acetoacetyl-[acp]. Acetyl-CoA + Malonyl-[acyl-carrier protein] <=> Acetoacetyl-[acp] + CoA + CO2 (R10707, EC 2.3.1.180). Catalysed by 3-oxoacyl-[acyl-carrier-protein] synthase III: MAP4_4335.

Further reactions:
  Hexadecanoic acid => Palmitoyl-CoA. ATP + Hexadecanoic acid + CoA <=> AMP + Palmitoyl-CoA + Diphosphate (R01280, EC 6.2.1.3). Catalysed by long-chain-fatty-acid---CoA ligase: MAP4_0115, MAP4_1903, MAP4_3184.
  3-Oxoacyl-[acyl-carrier protein] <=> (3R)-3-Hydroxyacyl-[acyl-carrier protein]. (3R)-3-Hydroxyacyl-[acyl-carrier protein] + NADP+ <=> 3-Oxoacyl-[acyl-carrier protein] + NADPH + H+ (R02767, EC 1.1.1.100). Catalysed by 3-oxoacyl-[acyl-carrier protein] reductase: MAP4_0079, MAP4_0457, MAP4_1415, MAP4_1430, MAP4_2125, MAP4_2367, MAP4_2402, MAP4_2468, MAP4_3154, MAP4_3359, MAP4_4418.
  trans-2,3-Dehydroacyl-[acyl-carrier protein] <=> Acyl-[acyl-carrier protein]. Acyl-[acyl-carrier protein] + NAD+ <=> trans-2,3-Dehydroacyl-[acyl-carrier protein] + NADH + H+ (R01403, EC 1.3.1.9). Catalysed by enoyl-[acyl-carrier protein] reductase II: MAP4_2184.
  Hexadecanoyl-[acp] + Malonyl-[acyl-carrier protein] => 3-Oxostearoyl-[acp]. Hexadecanoyl-[acp] + Malonyl-[acyl-carrier protein] <=> 3-Oxostearoyl-[acp] + Acyl-carrier protein + CO2 (R07762, EC 2.3.1.-). Catalysed by fatty acid synthase, bacteria type: MAP4_1491.
  3-Oxostearoyl-[acp] <=> (3R)-3-Hydroxyoctadecanoyl-[acyl-carrier protein]. 3-Oxostearoyl-[acp] + NADPH + H+ <=> (3R)-3-Hydroxyoctadecanoyl-[acyl-carrier protein] + NADP+ (R07763, EC 1.1.1.100, 2.3.1.-). Catalysed by 3-oxoacyl-[acyl-carrier protein] reductase: MAP4_0079, MAP4_0457, MAP4_1415, MAP4_1430, MAP4_2125, MAP4_2367, MAP4_2402, MAP4_2468, MAP4_3154, MAP4_3359, MAP4_4418; fatty acid synthase, bacteria type: MAP4_1491.
  (3R)-3-Hydroxyoctadecanoyl-[acyl-carrier protein] <=> (2E)-Octadecenoyl-[acp]. (3R)-3-Hydroxyoctadecanoyl-[acyl-carrier protein] <=> (2E)-Octadecenoyl-[acp] + H2O (R07764, EC 2.3.1.-). Catalysed by fatty acid synthase, bacteria type: MAP4_1491.
  (2E)-Octadecenoyl-[acp] <=> Octadecanoyl-[acyl-carrier protein]. (2E)-Octadecenoyl-[acp] + NADH + H+ <=> Octadecanoyl-[acyl-carrier protein] + NAD+ (R07765, EC 1.3.1.9, 2.3.1.-). Catalysed by enoyl-[acyl-carrier protein] reductase II: MAP4_2184; fatty acid synthase, bacteria type: MAP4_1491.
  Octadecanoyl-[acyl-carrier protein] => Oleoyl-[acyl-carrier protein]. Octadecanoyl-[acyl-carrier protein] + 2 Reduced ferredoxin + Oxygen + 2 H+ <=> Oleoyl-[acyl-carrier protein] + 2 Oxidized ferredoxin + 2 H2O (R03370, EC 1.14.19.2). Catalysed by acyl-[acyl-carrier protein] desaturase: MAP4_1620, MAP4_3208; acyl-[acyl-carrier protein] desaturase: MAP4_1118.
  Hexadecanoyl-[acp] => Hexadecenoyl-[acyl-carrier protein]. Hexadecanoyl-[acp] + 2 Reduced ferredoxin + Oxygen + 2 H+ <=> Hexadecenoyl-[acyl-carrier protein] + 2 Oxidized ferredoxin + 2 H2O (R08161, EC 1.14.19.2). Catalysed by acyl-[acyl-carrier protein] desaturase: MAP4_1620, MAP4_3208; acyl-[acyl-carrier protein] desaturase: MAP4_1118.
  Hexadecanoyl-[acp] => Palmitoyl-CoA. Hexadecanoyl-[acp] + CoA <=> Palmitoyl-CoA + Acyl-carrier protein (R10700, EC 2.3.1.-). Catalysed by fatty acid synthase, bacteria type: MAP4_1491.
  Long-chain fatty acid => Long-chain acyl-CoA. ATP + Long-chain fatty acid + CoA <=> AMP + Diphosphate + Long-chain acyl-CoA (R00390, EC 6.2.1.3). Catalysed by long-chain-fatty-acid---CoA ligase: MAP4_0115, MAP4_1903, MAP4_3184.
  Malonyl-CoA + Acetyl-CoA => Long-chain acyl-CoA. Acetyl-CoA + n Malonyl-CoA + n NADPH + n NADH + 2n H+ <=> Long-chain acyl-CoA + n CoA + n CO2 + n NADP+ + n NAD+ + n H2O (R12328, EC 2.3.1.-). Catalysed by fatty acid synthase, bacteria type: MAP4_1491.

Modules complete in this genome:
  beta-Oxidation, acyl-CoA synthesis (M00086)
  Fatty acid biosynthesis, initiation (M00082)
  Fatty acid biosynthesis, elongation (M00083)
